Cardiolipin Biosynthesis CL(i-12:0/i-18:0/i-17:0/18:2(9Z,11Z)) (SMP0053199, PW054107)

Organism: Homo sapiens
Category: Disease

Description:
Cardiolipin (CL) is an important component of the inner mitochondrial membrane where it constitutes about 20% of the total lipid composition. It is essential for the optimal function of numerous enzymes that are involved in mitochondrial energy metabolism. (Wikipedia) Cardiolipin biosynthesis occurs mainly in the mitochondria, but there also exists an alternative synthesis route for CDP-diacylglycerol that takes place in the endoplasmic reticulum. This second route may supplement this pathway. All membrane-localized enzymes are coloured dark green in the image. First, dihydroxyacetone phosphate (or glycerone phosphate) from glycolysis is used by the cytosolic enzyme glycerol-3-phosphate dehydrogenase [NAD(+)] to synthesize sn-glycerol 3-phosphate. Second, the mitochondrial outer membrane enzyme glycerol-3-phosphate acyltransferase esterifies an acyl-group to the sn-1 position of sn-glycerol 3-phosphate to form 1-acyl-sn-glycerol 3-phosphate (lysophosphatidic acid or LPA). Third, the enzyme 1-acyl-sn-glycerol-3-phosphate acyltransferase converts LPA into phosphatidic acid (PA or 1,2-diacyl-sn-glycerol 3-phosphate) by esterifying an acyl-group to the sn-2 position of the glycerol backbone. PA is then transferred to the inner mitochondrial membrane to continue cardiolipin synthesis. Fourth, magnesium-dependent phosphatidate cytidylyltransferase catalyzes the conversion of PA into CDP-diacylglycerol. Fifth, CDP-diacylglycerol--glycerol-3-phosphate 3-phosphatidyltransferase synthesizes phosphatidylglycerophosphate (PGP). Sixth, phosphatidylglycerophosphatase and protein-tyrosine phosphatase dephosphorylates PGP to form phosphatidylglycerol (PG). Last, cardiolipin synthase catalyzes the synthesis of cardiolipin by transferring a phosphatidyl group from a second CDP-diacylglycerol to PG. It requires a divalent metal cation cofactor. Newly synthesized cardiolipins undergo remodeling, a process carried out by the enzyme tafazzin. A mutated tafazzin gene disrupts this post-synthetic remodeling and causes Barth syndrome (BTHS), an X-linked human disease (PMID: 16973164). BTHS patients seem to lack acyl specificity and consequently, many potential cardiolipin species can exist (PMID: 16226238).

Reactions:
1. NADH + Dihydroxyacetone phosphate + Hydrogen Ion => NAD + Glycerol 3-phosphate; catalyst: Glycerol-3-phosphate dehydrogenase [NAD(+)], cytoplasmic (GPD1)
2. Isododecanoyl-CoA + Glycerol 3-phosphate => Coenzyme A + LPA(i-12:0/0:0); catalyst: Glycerol-3-phosphate acyltransferase 1, mitochondrial (GPAM)
3. LPA(i-12:0/0:0) + Isooctadecanoyl-CoA => Coenzyme A + PA(i-12:0/i-18:0); catalyst: 1-acyl-sn-glycerol-3-phosphate acyltransferase epsilon (AGPAT5)
4. Cytidine triphosphate + PA(i-12:0/i-18:0) => CDP-DG(i-12:0/i-18:0) + Pyrophosphate; catalyst: Phosphatidate cytidylyltransferase 2 (CDS2); EC 2.7.7.41
5. CDP-DG(i-12:0/i-18:0) + Glycerol 3-phosphate => Cytidine monophosphate + PGP(i-12:0/i-18:0); catalyst: CDP-diacylglycerol--glycerol-3-phosphate 3-phosphatidyltransferase, mitochondrial (PGS1); EC 2.7.8.5
6. Water + PGP(i-12:0/i-18:0) => PG(i-12:0/i-18:0) + Phosphate; catalyst: Phosphatidylglycerophosphatase and protein-tyrosine phosphatase 1 (PTPMT1)
7. CDP-DG(i-17:0/18:2(9Z,11Z)) + PG(i-12:0/i-18:0) => Cytidine monophosphate + CL(i-12:0/i-18:0/i-17:0/18:2(9Z,11Z)); catalyst: Cardiolipin synthase (CRLS1)

Linked pathways:
Glycolysis via Dihydroxyacetone phosphate

Proteins:
Phosphatidate cytidylyltransferase 2 (CDS2, O95674); Cardiolipin synthase (CRLS1, Q9UJA2); CDP-diacylglycerol--glycerol-3-phosphate 3-phosphatidyltransferase, mitochondrial (PGS1, Q32NB8); Glycerol-3-phosphate acyltransferase 1, mitochondrial (GPAM, Q9HCL2); Glycerol-3-phosphate dehydrogenase [NAD(+)], cytoplasmic (GPD1, P21695); Phosphatidylglycerophosphatase and protein-tyrosine phosphatase 1 (PTPMT1, Q8WUK0); 1-acyl-sn-glycerol-3-phosphate acyltransferase epsilon (AGPAT5, Q9NUQ2)

Metabolites:
CDP-DG(i-12:0/i-18:0); CDP-DG(i-17:0/18:2(9Z,11Z)); CL(i-12:0/i-18:0/i-17:0/18:2(9Z,11Z)); Coenzyme A; Cytidine monophosphate; Cytidine triphosphate; Dihydroxyacetone phosphate; Glycerol 3-phosphate; Hydrogen Ion; Isododecanoyl-CoA; Isooctadecanoyl-CoA; LPA(i-12:0/0:0); NAD; NADH; PA(i-12:0/i-18:0); PG(i-12:0/i-18:0); PGP(i-12:0/i-18:0); Phosphate; Pyrophosphate; Water

References:
PMID 16678169, PMID 21173190, PMID 22409430, PMID 18238778, PMID 16460752, PMID 24549054, PMID 7772607, PMID 14702039, PMID 17974005